One subsystem of EMBL GEMs Nesterenkonia massiliensis NP1, a genome-scale metabolic model of Nesterenkonia massiliensis NP1: 5 reactions and 1 gene.
The model file names no subsystems; reactions are grouped by the subsystem or pathway that their identifiers have in BiGG, VMH, KEGG or MetaCyc, so a group may be only a fragment of its pathway.

- 3-Dehydroshikimate -> H2O + 3,4-Dihydroxybenzoate in the cytosol. Dehydroshikimate dehydratase (EC 4.2.1.118), no gene assigned.
- O2 + 3,4-Dihydroxybenzoate -> 2 H+ + Cis,cis-Butadiene-1,2,4-tricarboxylate in the cytosol. Protocatechuate 3 4 dioxygenase (EC 1.13.11.3), no gene assigned.
- H+ + Cis,cis-Butadiene-1,2,4-tricarboxylate -> 4-Carboxymuconolactone in the cytosol. MUCCY kt (EC 5.5.1.2), no gene assigned.
- H+ + 4-Carboxymuconolactone -> CO2 + 5-Oxo-4,5-dihydrofuran-2-acetate in the cytosol. 4CMLCL kt (EC 4.1.1.44), no gene assigned.
- H2O + 5-Oxo-4,5-dihydrofuran-2-acetate -> H+ + 3-Oxoadipate in the cytosol. 3-oxoadipate enol-lactone hydrolase (EC 3.1.1.24), encoded by WP_044495660.1.

Subsystem: Aromatic Compounds Degradation, B Ketoadipate pathway